Phosphatidylcholine Biosynthesis PC(20:2(11Z,14Z)/18:3(6Z,9Z,12Z)) (PW132726)

Organism: Mus musculus
Category: Metabolic
Propagated by homology from PW015501

Summary:
Phosphatidylcholines (PC) are a class of phospholipids that incorporate a phosphocholine headgroup into a diacylglycerol backbone. They are the most abundant phospholipid in eukaryotic cell membranes and has both structural and signalling roles. In eukaryotes, there exist two phosphatidylcholine biosynthesis pathways: the Kennedy pathway and the methylation pathway. The Kennedy pathway begins with the direct phosphorylation of free choline into phosphocholine followed by conversion into CDP-choline and subsequently phosphatidylcholine. It is the major synthesis route in animals. The methylation pathway involves the 3 successive methylations of phosphatidylethanolamine to form phosphatidylcholine. The first reaction of the Kennedy pathway involves the cytosol-localized enzyme choline/ethanolamine kinase catalyzing the conversion of choline into phosphocholine. Second, choline-phosphate cytidylyltransferase, localized to the endoplasmic reticulum membrane, catalyzes the conversion of phosphocholine to CDP-choline. Last, choline/ethanolaminephosphotransferase catalyzes phosphatidylcholine biosynthesis from CDP-choline. It requires either magnesium or manganese ions as cofactors. A parallel Kennedy pathway forms phosphatidylethanolamine from ethanolamine - the only difference being a different enzyme, ethanolamine-phosphate cytidylyltransferase, catalyzing the second step. Phosphatidylethanolamine is also synthesized from phosphatidylserine in the mitochondrial membrane by phosphatidylserine decarboxylase. Phosphatidylethanolamine funnels into the methylation pathway in which phosphatidylethanolamine N-methyltransferase (PEMT) then catalyzes three sequential N-methylation steps to convert phosphatidylethanolamine to phosphatidylcholine. PEMT uses S-adenosyl-L-methionine as a methyl donor.

Reactions among these elements:
1. Ethanolamine + Adenosine triphosphate => O-Phosphoethanolamine + Adenosine diphosphate + Hydrogen Ion; catalyst: Choline/ethanolamine kinase (Chka)
2. Cytidine triphosphate + O-Phosphoethanolamine => Pyrophosphate + CDP-ethanolamine; catalyst: Ethanolamine-phosphate cytidylyltransferase (Pcyt2)
3. CDP-ethanolamine + DG(20:2(11Z,14Z)/18:3(6Z,9Z,12Z)/0:0) => Cytidine monophosphate + PE(20:2(11Z,14Z)/18:3(6Z,9Z,12Z)); catalyst: Choline/ethanolaminephosphotransferase
4. S-Adenosylmethionine + PE(20:2(11Z,14Z)/18:3(6Z,9Z,12Z)) => S-Adenosylhomocysteine + PE-NMe(20:2(11Z,14Z)/18:3(6Z,9Z,12Z)); catalyst: Phosphatidylethanolamine N-methyltransferase
5. PE-NMe(20:2(11Z,14Z)/18:3(6Z,9Z,12Z)) + S-Adenosylmethionine => PE-NMe2(20:2(11Z,14Z)/18:3(6Z,9Z,12Z)) + S-Adenosylhomocysteine; catalyst: Phosphatidylethanolamine N-methyltransferase
6. S-Adenosylmethionine + PE-NMe2(20:2(11Z,14Z)/18:3(6Z,9Z,12Z)) => S-Adenosylhomocysteine + PC(20:2(11Z,14Z)/18:3(6Z,9Z,12Z)); catalyst: Phosphatidylethanolamine N-methyltransferase
7. Choline + Adenosine triphosphate => Phosphorylcholine + Adenosine diphosphate; catalyst: Choline/ethanolamine kinase (Chka)
8. Phosphorylcholine + Cytidine triphosphate + Hydrogen Ion => CDP-Choline + Pyrophosphate; catalyst: Choline-phosphate cytidylyltransferase (Pcyt1a)
9. CDP-Choline + DG(20:2(11Z,14Z)/18:3(6Z,9Z,12Z)/0:0) => Cytidine monophosphate + Hydrogen Ion + PC(20:2(11Z,14Z)/18:3(6Z,9Z,12Z)); catalyst: Choline/ethanolaminephosphotransferase
10. PS(20:2(11Z,14Z)/18:3(6Z,9Z,12Z)) => PE(20:2(11Z,14Z)/18:3(6Z,9Z,12Z)) + Carbon dioxide; catalyst: Phosphatidylserine decarboxylase

Proteins:
Ethanolamine-phosphate cytidylyltransferase (Pcyt2, Q922E4); Phosphatidylethanolamine N-methyltransferase (Pemt, Q61907); Phosphatidylethanolamine N-methyltransferase (Pemt, Q8R0I1); Choline-phosphate cytidylyltransferase; Choline/ethanolamine kinase; Choline/EthanolaminePhosphoTransferase

Genes in the diagram:
Chka, Cept1

Metabolites:
Adenosine diphosphate; Adenosine triphosphate; Carbon dioxide; CDP-Choline; CDP-ethanolamine; Choline; Cytidine monophosphate; Cytidine triphosphate; DG(20:2(11Z,14Z)/18:3(6Z,9Z,12Z)/0:0); Ethanolamine; Hydrogen Ion; O-Phosphoethanolamine; PC(20:2(11Z,14Z)/18:3(6Z,9Z,12Z)); PE(20:2(11Z,14Z)/18:3(6Z,9Z,12Z)); PE-NMe(20:2(11Z,14Z)/18:3(6Z,9Z,12Z)); PE-NMe2(20:2(11Z,14Z)/18:3(6Z,9Z,12Z)); Phosphorylcholine; PS(20:2(11Z,14Z)/18:3(6Z,9Z,12Z)); Pyrophosphate; S-Adenosylhomocysteine; S-Adenosylmethionine